One subsystem of bin_140 (David-Lee86/min-com-choc), a genome-scale metabolic model of an organism or community that the file does not name: 3 reactions and 6 genes.

1. RXN0-1132
   a [pyruvate dehydrogenase E2 protein] N6-dihydrolipoyl-L-lysine + NAD+ → a [pyruvate dehydrogenase E2 protein] N6-lipoyl-L-lysine + NADH + H+  (cytosol)
   Genes: (bin_140_contig63_32580_33632_+) or (bin_140_contig63_32220_32531_+)

2. RXN0-1134
   pyruvate + a [pyruvate dehydrogenase E2 protein] N6-lipoyl-L-lysine + H+ → a [pyruvate dehydrogenase E2 protein] N6-S-acetyldihydrolipoyl-L-lysine + CO2  (cytosol)
   Genes: (bin_140_contig63_29354_29824_+) or (bin_140_contig63_28773_29429_+) or (bin_140_contig63_29888_30868_+)

3. Dihydrolipoamide S-acetyltransferase
   coenzyme A + a [pyruvate dehydrogenase E2 protein] N6-S-acetyldihydrolipoyl-L-lysine → acetyl-CoA + a [pyruvate dehydrogenase E2 protein] N6-dihydrolipoyl-L-lysine  (cytosol)
   Genes: bin_140_contig63_30881_32215_+

Genes: bin_140_contig63_32580_33632_+, bin_140_contig63_32220_32531_+, bin_140_contig63_29354_29824_+, bin_140_contig63_28773_29429_+, bin_140_contig63_29888_30868_+, bin_140_contig63_30881_32215_+

Subsystem: pyruvate decarboxylation to acetyl CoA